One subsystem of 1391_or_mb1_mdr_rdr_dp_mb2_lib_bz_fix (JorgeAEP/JorgeEspejel_MasterThesis), a genome-scale metabolic model of an organism or community that the file does not name: 27 reactions and 32 genes.
The model file names no subsystems; reactions are grouped by the subsystem or pathway that their identifiers have in BiGG, VMH, KEGG or MetaCyc, so a group may be only a fragment of its pathway.

1. Alcohol dehydrogenase (ethanol, NADP), EC 1.1.1.1, 1.1.1.184, 1.1.1.2, 1.1.1.21, 1.1.1.71
   Ethanol + NADP+ ⇌ Acetaldehyde + H+ + NADPH  (cytosol)
   Genes: OHNHND_03252

2. Enolase, EC 4.2.1.11
   D-Glycerate 2-phosphate ⇌ H2O + Phosphoenolpyruvate  (cytosol)
   Genes: OHNHND_00357

3. Pyruvate kinase, EC 2.7.1.40
   ADP + H+ + Phosphoenolpyruvate → ATP + Pyruvate  (cytosol)
   Genes: OHNHND_01173 or OHNHND_01176

4. Pyruvate dehydrogenase, EC 1.2.1.51, 1.2.4.1, 1.8.1.4, 2.3.1.12
   CoA + NAD+ + Pyruvate → Acetyl-CoA + CO2 + NADH  (cytosol)
   Genes: OHNHND_01521 or OHNHND_01603 or OHNHND_02168 or (OHNHND_01521 and OHNHND_01603)

5. Phosphoenolpyruvate synthase, EC 2.7.9.2
   ATP + H2O + Pyruvate → AMP + 2 H+ + Phosphoenolpyruvate + Phosphate  (cytosol)
   Genes: OHNHND_02417

6. Glucose-1-phosphatase, EC 3.1.3.10
   D-Glucose 1-phosphate + H2O → D-Glucose + Phosphate  (cytosol)
   Genes: OHNHND_04872 or OHNHND_04887

7. Aldose 1-epimerase (glucose)
   D-Glucose (glc__bD_c) ⇌ D-Glucose (glc__D_c)  (cytosol)
   Genes: OHNHND_01154

8. GalMr_2
   Alpha D-glucose ⇌ D-Glucose  (cytosol)
   Genes: OHNHND_02828

9. Hexokinase (D-glucose:ATP), EC 2.7.1.1, 2.7.1.2
   ATP + D-Glucose → ADP + D-Glucose 6-phosphate + H+  (cytosol)
   Genes: OHNHND_04618

10. Glucose-6-phosphate phosphatase, EC 3.1.3.58, 3.1.3.9
   D-Glucose 6-phosphate + H2O → D-Glucose + Phosphate  (cytosol)
   Genes: OHNHND_03564

11. Glucose-6-phosphate isomerase, EC 5.3.1.9
   D-Glucose 6-phosphate ⇌ D-Fructose 6-phosphate  (cytosol)
   Genes: OHNHND_00775

12. Phosphofructokinase, EC 2.7.1.11
   ATP + D-Fructose 6-phosphate → ADP + D-Fructose 1,6-bisphosphate + H+  (cytosol)
   Genes: OHNHND_04076

13. Fructose-bisphosphate aldolase, EC 4.1.2.13
   D-Fructose 1,6-bisphosphate ⇌ Dihydroxyacetone phosphate + Glyceraldehyde 3-phosphate  (cytosol)
   Genes: OHNHND_00979 or OHNHND_01509

14. Triose-phosphate isomerase, EC 5.3.1.1
   Dihydroxyacetone phosphate ⇌ Glyceraldehyde 3-phosphate  (cytosol)
   Genes: OHNHND_01001 or OHNHND_02759

15. Glyceraldehyde-3-phosphate dehydrogenase, EC 1.2.1.12, 1.2.1.59
   Glyceraldehyde 3-phosphate + NAD+ + Phosphate ⇌ 3-Phospho-D-glyceroyl phosphate + H+ + NADH  (cytosol)
   Genes: OHNHND_00211 or OHNHND_04075 or OHNHND_04905

16. Glyceraldehyde-3-phosphate dehydrogenase (NAD(P)+) (phosphorylating), EC 1.2.1.13, 1.2.1.59
   3-Phospho-D-glyceroyl phosphate + H+ + NADPH → Glyceraldehyde 3-phosphate + NADP+ + Phosphate  (cytosol)
   Genes: OHNHND_00211 or OHNHND_04349 or OHNHND_04672

17. GD3P2
   Glyceraldehyde 3-phosphate + H2O + NADP+ → 3-Phospho-D-glycerate + 2 H+ + NADPH  (cytosol)
   Genes: OHNHND_04349

18. Phosphoglycerate kinase, EC 2.7.2.3
   3-Phospho-D-glycerate + ATP ⇌ 3-Phospho-D-glyceroyl phosphate + ADP  (cytosol)
   Genes: OHNHND_01001

19. Phosphoglycerate mutase, EC 5.4.2.1, 5.4.2.11, 5.4.2.12
   D-Glycerate 2-phosphate ⇌ 3-Phospho-D-glycerate  (cytosol)
   Genes: OHNHND_01822

20. Fructose-bisphosphatase, EC 3.1.3.11
   D-Fructose 1,6-bisphosphate + H2O → D-Fructose 6-phosphate + Phosphate  (cytosol)
   Genes: OHNHND_00611 or OHNHND_03188 or OHNHND_04872

21. Glycine-cleavage complex, EC 1.8.1.4
   Dihydrolipolprotein + NAD+ → H+ + Lipoylprotein + NADH  (cytosol)

22. Glucose-1-phosphate adenylyltransferase, EC 2.7.7.27
   ATP + D-Glucose 1-phosphate + H+ → ADPglucose + Diphosphate  (cytosol)
   Genes: OHNHND_03544

23. Glucokinase/hexokinase (glc-A)
   ATP + Alpha D-glucose → ADP + H+ + Alpha-D-glucose 6 phosphate  (cytosol)
   Genes: OHNHND_04618

24. Phosphoglucomutase, EC 5.4.2.2, 5.4.2.5
   D-Glucose 1-phosphate ⇌ Alpha-D-glucose 6 phosphate  (cytosol)
   Genes: OHNHND_00089

25. Phosphoenolpyruvate carboxykinase (GTP), EC 4.1.1.32
   GTP + Oxaloacetate → CO2 + GDP + Phosphoenolpyruvate  (cytosol)
   Genes: OHNHND_01396

26. 1,4-alpha-glucan branching enzyme (glycogen -> bglycogen), EC 2.4.1.18
   Glycogen → Branching glycogen  (cytosol)
   Genes: OHNHND_03543

27. Glycogen debranching enzyme (bglycogen -> glycogen), EC 2.4.1.18
   Branching glycogen → Glycogen  (cytosol)

Genes: OHNHND_03252, OHNHND_00357, OHNHND_00979, OHNHND_01509, OHNHND_00611, OHNHND_03188, OHNHND_04872, OHNHND_04887, OHNHND_03564, OHNHND_01154, OHNHND_00211, OHNHND_04075, OHNHND_04905, OHNHND_04349, OHNHND_04672, OHNHND_03543, OHNHND_03544, OHNHND_04618, OHNHND_02828, OHNHND_01521, OHNHND_01603, OHNHND_02168, OHNHND_01396, OHNHND_04076, OHNHND_00089, OHNHND_00775, OHNHND_01001, OHNHND_01822, OHNHND_02417, OHNHND_01173, OHNHND_01176, OHNHND_02759

Subsystem: Glycolysis / Gluconeogenesis